# Homologous recombination - Streptomyces sp. HP-A2021
KEGG pathway sthp03440
Organism: Streptomyces sp. HP-A2021 (Prokaryotes > Bacteria > Actinomycetota > Streptomyces)
Genes are placed on KEGG's reference pathway by orthology. The organism may not use every step.
Only part of this genome's gene assignments is listed here.
Class: Genetic Information Processing > Replication and repair

## Genes
  ruvC (MQE23_36060): crossover junction endodeoxyribonuclease RuvC [K01159; EC 3.1.21.10]
  dnaG (MQE23_30460): DNA primase [K02316; EC 2.7.7.101]
  polA (MQE23_33125): DNA polymerase I [K02335; EC 2.7.7.7]
  dnaE (MQE23_32740): DNA polymerase III subunit alpha [K02337; EC 2.7.7.7]
  dnaN (MQE23_22455): DNA polymerase III subunit beta [K02338; EC 2.7.7.7]
  recA (MQE23_12535): recombination protein RecA [K03553]
  recO (MQE23_30150): DNA repair protein RecO (recombination protein O) [K03584]
  recN (MQE23_34580): DNA repair protein RecN (Recombination protein N) [K03631]
  MQE23_12305: RecQ family ATP-dependent DNA helicase [K03654; EC 5.6.2.4]
  recQ (MQE23_18575): DNA helicase RecQ [K03654; EC 5.6.2.4]
  recG (MQE23_13350): ATP-dependent DNA helicase RecG [K03655; EC 5.6.2.4]
  pcrA (MQE23_17395): DNA helicase PcrA [K03657; EC 5.6.2.4]
